Sulfur metabolism in Lactobacillus rhamnosus ATCC 8530
Subsystem of Path2Models BMID000000142550, a genome-scale metabolic model of Lactobacillus rhamnosus ATCC 8530. It holds 3 reactions and 4 genes.
The model assigns no subsystems; reactions are grouped by the KEGG pathway of their KEGG reaction, so a group may be only a fragment of its pathway. Arrows are two-way because the pipeline did not curate directions.

reaction | equation | compartment | EC | gene rule | PMID
MNXR30965_i: O3-acetyl-L-serine:hydrogen-sulfide 2-amino-2-carboxyethyltransferase | acetate + L-cysteine zwitterion <-> O-acetyl-L-serine zwitterion + hydrogen sulfide | intracellular | 2.5.1.47, 2.5.1.49, 2.5.1.65, 4.2.99.8 | LRHK_2614 or LRHK_566 | -
MNXR4808_i: acetyl-CoA:L-serine O-acetyltransferase | CoA + O-acetyl-L-serine zwitterion <-> acetyl-CoA(4-) + L-serine | intracellular | 2.3.1.30 | LRHK_2612 | -
MNXR3051_i: Succinyl-CoA:L-homoserine O-succinyltransferase | CoA + O-succinyl-L-homoserinate(1-) <-> L-homoserine zwitterion + succinyl-CoA(5-) | intracellular | 2.3.1.46 | LRHK_565 | -

Genes: LRHK_2614, LRHK_566, LRHK_2612, LRHK_565